Terpenoid backbone biosynthesis in Haemophilus sputorum CCUG 13788
Subsystem of AGORA2 Haemophilus sputorum CCUG 13788, a genome-scale metabolic model of Haemophilus sputorum CCUG 13788, version 2.01. It holds 14 reactions and 9 genes.
Reactions are grouped by the subsystem they have in other AGORA2 strains.

reaction | equation | compartment | EC | gene rule | PMID
1-deoxy-D-xylulose 5-phosphate synthase | Glyceraldehyde 3-phosphate + H+ + Pyruvate → CO2 + 1-deoxy-D-xylulose 5-phosphate | cytoplasm | 4.1.3.37 | 1035839.4.1983.peg | -
1-deoxy-D-xylulose reductoisomerase, reversible | 1-deoxy-D-xylulose 5-phosphate + H+ + NADPH ⇌ 2-C-methyl-D-erythritol 4-phosphate + NADP+ | cytoplasm | 1.1.1.267 | g.23371.CDS.198 | -
2-C-methyl-D-erythritol 4-phosphate cytidylyltransferase | 2-C-methyl-D-erythritol 4-phosphate + CTP + H+ → 4-(cytidine 5-diphospho)-2-C-methyl-D-erythritol + Diphosphate | cytoplasm | 2.7.7.60 | g.23371.CDS.473 | -
4-(cytidine 5-diphospho)-2-C-methyl-D-erythritol kinase | 4-(cytidine 5-diphospho)-2-C-methyl-D-erythritol + ATP → 2-phospho-4-(cytidine 5-diphospho)-2-C-methyl-D-erythritol + ADP + H+ | cytoplasm | 2.7.1.148 | g.23371.CDS.9 | -
2-C-methyl-D-erythritol 2,4-cyclodiphosphate synthase | 2-phospho-4-(cytidine 5-diphospho)-2-C-methyl-D-erythritol → 2-C-methyl-D-erythritol 2,4-cyclodiphosphate + CMP | cytoplasm | 4.6.1.12 | g.23371.CDS.597 | -
2C-methyl-D-erythritol 2,4 cyclodiphosphate dehydratase | 2-C-methyl-D-erythritol 2,4-cyclodiphosphate + NADH → 1-hydroxy-2-methyl-2-(E)-butenyl 4-diphosphate + H2O + NAD+ | cytoplasm | 1.17.7.1 | g.23371.CDS.1376 | -
1-hydroxy-2-methyl-2-(E)-butenyl 4-diphosphate reductase (dmpp) | 1-hydroxy-2-methyl-2-(E)-butenyl 4-diphosphate + H+ + NADH → Dimethylallyl diphosphate + H2O + NAD+ | cytoplasm | 1.17.1.2 | g.23371.CDS.99 | -
4-hydroxy-3-methylbut-2-enyl diphosphate reductase (NADP), reversible | 1-hydroxy-2-methyl-2-(E)-butenyl 4-diphosphate + H+ + NADPH ⇌ Dimethylallyl diphosphate + H2O + NADP+ | cytoplasm | 1.17.1.2 | g.23371.CDS.99 | -
1-hydroxy-2-methyl-2-(E)-butenyl 4-diphosphate reductase (ipdp) | 1-hydroxy-2-methyl-2-(E)-butenyl 4-diphosphate + H+ + NADH → H2O + Isopentenyl diphosphate + NAD+ | cytoplasm | 1.17.1.2 | g.23371.CDS.99 | -
geranylgeranyltranstransferase | 2-trans,6-trans,10-trans-geranylgeranyl diphosphate(3-) + Isopentenyl diphosphate → all-trans-Pentaprenyl diphosphate + Diphosphate | cytoplasm | 2.5.1.81 | g.23371.CDS.1450 or g.23371.CDS.404 | -
trans-pentaprenyltranstransferase | Isopentenyl diphosphate + all-trans-Pentaprenyl diphosphate → all-trans-Hexaprenyl diphosphate + Diphosphate | cytoplasm | 2.5.1.90 | g.23371.CDS.1450 or g.23371.CDS.404 | -
trans-hexaprenyltranstransferase | all-trans-Hexaprenyl diphosphate + Isopentenyl diphosphate → all-trans-Heptaprenyl diphosphate + Diphosphate | cytoplasm | 2.5.1.30 | g.23371.CDS.404 or g.23371.CDS.1450 | -
all-trans-Heptaprenyltransferase | all-trans-Heptaprenyl diphosphate + Isopentenyl diphosphate → all-trans-Octaprenyl diphosphate + Diphosphate | cytoplasm | 2.5.1.90 | g.23371.CDS.404 or g.23371.CDS.1450 | -
isopentenyl-diphosphateNAD(P)+ oxidoreductase | 1-hydroxy-2-methyl-2-(E)-butenyl 4-diphosphate + H+ + NADPH → H2O + Isopentenyl diphosphate + NADP+ | cytoplasm | 1.17.1.2 | g.23371.CDS.99 | -